One subsystem of KBase model GCF_000317575.1, a genome-scale metabolic model of Stanieria cyanosphaera PCC 7437: 3 reactions and 2 genes.
The model file names no subsystems; reactions are grouped by the subsystem or pathway that their identifiers have in BiGG, VMH, KEGG or MetaCyc, so a group may be only a fragment of its pathway.

1. Acetyl-CoA:acetyl-CoA C-acetyltransferase, EC 2.3.1.9
   2 Acetyl-CoA <=> CoA + Acetoacetyl-CoA  (cytosol)
   Genes: STA7437_RS20940 or STA7437_RS20940
   KEGG R00238

2. acyl-CoA dehydrogenase (octanoyl-CoA)
   NADH + H+ + (2E)-Octenoyl-CoA => NAD + Octanoyl-CoA  (cytosol)
   Genes: STA7437_RS14600

3. acyl-CoA dehydrogenase (tetradecanoyl-CoA)
   NADH + H+ + (2E)-Tetradecenoyl-CoA => NAD + Myristoyl-CoA  (cytosol)
   Genes: STA7437_RS14600

Genes: STA7437_RS20940, STA7437_RS14600

Subsystem: Fatty Acid Degradation